Pseudomonas putida KT2440 (matthiaskoenig/cy3sbml): Riboflavin Metabolism
Organism: Pseudomonas putida KT2440
9 reactions and 9 genes.

- D-Ribulose 5-phosphate -> 3,4-dihydroxy-2-butanone 4-phosphate + Formate + H+ in the cytosol. 3,4-Dihydroxy-2-butanone-4-phosphate synthase (EC 4.1.99.12), encoded by PP_0516 or PP_3813 or PP_0530.
- 4-(1-D-Ribitylamino)-5-aminouracil + 3,4-dihydroxy-2-butanone 4-phosphate -> 6,7-Dimethyl-8-(1-D-ribityl)lumazine + 2 H2O + Phosphate in the cytosol. Riboflavin synthase (EC 2.5.1.78, 2.5.1.9), encoded by PP_0517.
- 2 6,7-Dimethyl-8-(1-D-ribityl)lumazine -> 4-(1-D-Ribitylamino)-5-aminouracil + Riboflavin in the cytosol. Riboflavin synthase (EC 2.5.1.9), encoded by PP_0515.
- ATP + Riboflavin -> ADP + FMN + H+ in the cytosol. Riboflavin kinase (EC 2.7.1.26), encoded by PP_0602.
- ATP + FMN + H+ -> Flavin adenine dinucleotide oxidized + Diphosphate in the cytosol. FMN adenylyltransferase (EC 2.7.7.2), encoded by PP_0602.
- GTP + 3 H2O -> 2 5 Diamino 6 hydroxy 4 5 phosphoribosylamino pyrimidine + Formate + 2 H+ + Diphosphate in the cytosol. GTP cyclohydrolase II, encoded by PP_0522 or PP_0516 or PP_3813.
- 2 5 Diamino 6 hydroxy 4 5 phosphoribosylamino pyrimidine + H2O + H+ -> 5-Amino-6-(5'-phosphoribosylamino)uracil + Ammonium in the cytosol. Diaminohydroxyphosphoribosylaminopyrimidine deaminase, encoded by PP_0514.
- 5-Amino-6-(5'-phosphoribosylamino)uracil + H+ + Nicotinamide adenine dinucleotide phosphate - reduced -> 5-Amino-6-(5'-phosphoribitylamino)uracil + Nicotinamide adenine dinucleotide phosphate in the cytosol. 5-amino-6-(5-phosphoribosylamino)uracil reductase (EC 1.1.1.193), encoded by PP_0514.
- 5-Amino-6-(5'-phosphoribitylamino)uracil + H2O -> 4-(1-D-Ribitylamino)-5-aminouracil + Phosphate in the cytosol. Pyrimidine phosphatase (EC 3.1.3.-, 3.1.3.104), encoded by PP_4565.